UTP and CTP dephosphorylation I in an organism or community that the file does not name
Subsystem of GCA_000024265.1 (dienerlab/2026_strain_course), a genome-scale metabolic model of an organism or community that the file does not name. It holds 3 reactions and 2 genes.

- H2O + ATP → Phosphate + H+ + ADP in the cytosol. ATP phosphohydrolase (protein-secreting) (EC 7.1.2.2), encoded by CP001726_1_1042. KEGG R00086; MetaNetX MNXR96131.
- NH3 + ATP + UTP → Phosphate + 2 H+ + ADP + CTP in the cytosol. UTP:ammonia ligase(ADP-forming) (EC 6.3.4.2), encoded by CP001726_1_2101. KEGG R00571; MetaNetX MNXR96944.
- H2O + ATP + UTP + L-Glutamine → Phosphate + 2 H+ + ADP + L-Glutamate + CTP in the cytosol. UTP:L-glutamine amido-ligase (ADP-forming) (EC 6.3.4.2), encoded by CP001726_1_2101. KEGG R00573; MetaNetX MNXR96945.

Genes: CP001726_1_1042, CP001726_1_2101